model_modified (SysBioChalmers/EnzymeConstrained_humanModels): Transport, extracellular (part 2 of 12)
Organism: Homo sapiens
2236 reactions and 355 genes.

170. HMR_6147
   HCO3- [cytosol] + S-glutathionyl-ethacrynic acid [cytosol] + thromboxane B2 [extracellular] ⇌ HCO3- [extracellular] + S-glutathionyl-ethacrynic acid [extracellular] + thromboxane B2 [cytosol]
   Genes: SLCO1B1

171. HMR_6149
   HCO3- [cytosol] + leukotriene A4 [extracellular] + S-glutathionyl-2-4-dinitrobenzene [cytosol] ⇌ HCO3- [extracellular] + leukotriene A4 [cytosol] + S-glutathionyl-2-4-dinitrobenzene [extracellular]
   Genes: SLCO1B1

172. HMR_6150
   HCO3- [cytosol] + leukotriene A4 [extracellular] + S-glutathionyl-ethacrynic acid [cytosol] ⇌ HCO3- [extracellular] + leukotriene A4 [cytosol] + S-glutathionyl-ethacrynic acid [extracellular]
   Genes: SLCO1B1

173. HMR_6152
   HCO3- [cytosol] + leukotriene B4 [extracellular] + S-glutathionyl-2-4-dinitrobenzene [cytosol] ⇌ HCO3- [extracellular] + leukotriene B4 [cytosol] + S-glutathionyl-2-4-dinitrobenzene [extracellular]
   Genes: SLCO1B1

174. HMR_6153
   HCO3- [cytosol] + leukotriene B4 [extracellular] + S-glutathionyl-ethacrynic acid [cytosol] ⇌ HCO3- [extracellular] + leukotriene B4 [cytosol] + S-glutathionyl-ethacrynic acid [extracellular]
   Genes: SLCO1B1

175. HMR_6155
   HCO3- [cytosol] + leukotriene E4 [extracellular] + S-glutathionyl-2-4-dinitrobenzene [cytosol] ⇌ HCO3- [extracellular] + leukotriene E4 [cytosol] + S-glutathionyl-2-4-dinitrobenzene [extracellular]
   Genes: SLCO1B1

176. HMR_6156
   HCO3- [cytosol] + leukotriene E4 [extracellular] + S-glutathionyl-ethacrynic acid [cytosol] ⇌ HCO3- [extracellular] + leukotriene E4 [cytosol] + S-glutathionyl-ethacrynic acid [extracellular]
   Genes: SLCO1B1

177. HMR_6158
   HCO3- [cytosol] + leukotriene F4 [extracellular] + S-glutathionyl-2-4-dinitrobenzene [cytosol] ⇌ HCO3- [extracellular] + leukotriene F4 [cytosol] + S-glutathionyl-2-4-dinitrobenzene [extracellular]
   Genes: SLCO1B1

178. HMR_6159
   HCO3- [cytosol] + leukotriene F4 [extracellular] + S-glutathionyl-ethacrynic acid [cytosol] ⇌ HCO3- [extracellular] + leukotriene F4 [cytosol] + S-glutathionyl-ethacrynic acid [extracellular]
   Genes: SLCO1B1

179. HMR_6164
   HCO3- [cytosol] + prostaglandin A1 [extracellular] + S-glutathionyl-2-4-dinitrobenzene [cytosol] ⇌ HCO3- [extracellular] + prostaglandin A1 [cytosol] + S-glutathionyl-2-4-dinitrobenzene [extracellular]
   Genes: SLCO1B1

180. HMR_6165
   HCO3- [cytosol] + prostaglandin A1 [extracellular] + S-glutathionyl-ethacrynic acid [cytosol] ⇌ HCO3- [extracellular] + prostaglandin A1 [cytosol] + S-glutathionyl-ethacrynic acid [extracellular]
   Genes: SLCO1B1

181. HMR_6167
   HCO3- [cytosol] + prostaglandin A2 [extracellular] + S-glutathionyl-2-4-dinitrobenzene [cytosol] ⇌ HCO3- [extracellular] + prostaglandin A2 [cytosol] + S-glutathionyl-2-4-dinitrobenzene [extracellular]
   Genes: SLCO1B1

182. HMR_6168
   HCO3- [cytosol] + prostaglandin A2 [extracellular] + S-glutathionyl-ethacrynic acid [cytosol] ⇌ HCO3- [extracellular] + prostaglandin A2 [cytosol] + S-glutathionyl-ethacrynic acid [extracellular]
   Genes: SLCO1B1

183. HMR_6170
   HCO3- [cytosol] + prostaglandin B1 [extracellular] + S-glutathionyl-2-4-dinitrobenzene [cytosol] ⇌ HCO3- [extracellular] + prostaglandin B1 [cytosol] + S-glutathionyl-2-4-dinitrobenzene [extracellular]
   Genes: SLCO1B1

184. HMR_6171
   HCO3- [cytosol] + prostaglandin B1 [extracellular] + S-glutathionyl-ethacrynic acid [cytosol] ⇌ HCO3- [extracellular] + prostaglandin B1 [cytosol] + S-glutathionyl-ethacrynic acid [extracellular]
   Genes: SLCO1B1

185. HMR_6173
   HCO3- [cytosol] + prostaglandin B2 [extracellular] + S-glutathionyl-2-4-dinitrobenzene [cytosol] ⇌ HCO3- [extracellular] + prostaglandin B2 [cytosol] + S-glutathionyl-2-4-dinitrobenzene [extracellular]
   Genes: SLCO1B1

186. HMR_6174
   HCO3- [cytosol] + prostaglandin B2 [extracellular] + S-glutathionyl-ethacrynic acid [cytosol] ⇌ HCO3- [extracellular] + prostaglandin B2 [cytosol] + S-glutathionyl-ethacrynic acid [extracellular]
   Genes: SLCO1B1

187. HMR_6176
   HCO3- [cytosol] + prostaglandin C1 [extracellular] + S-glutathionyl-2-4-dinitrobenzene [cytosol] ⇌ HCO3- [extracellular] + prostaglandin C1 [cytosol] + S-glutathionyl-2-4-dinitrobenzene [extracellular]
   Genes: SLCO1B1

188. HMR_6177
   HCO3- [cytosol] + prostaglandin C1 [extracellular] + S-glutathionyl-ethacrynic acid [cytosol] ⇌ HCO3- [extracellular] + prostaglandin C1 [cytosol] + S-glutathionyl-ethacrynic acid [extracellular]
   Genes: SLCO1B1

189. HMR_6179
   HCO3- [cytosol] + prostaglandin C2 [extracellular] + S-glutathionyl-2-4-dinitrobenzene [cytosol] ⇌ HCO3- [extracellular] + prostaglandin C2 [cytosol] + S-glutathionyl-2-4-dinitrobenzene [extracellular]
   Genes: SLCO1B1

190. HMR_6180
   HCO3- [cytosol] + prostaglandin C2 [extracellular] + S-glutathionyl-ethacrynic acid [cytosol] ⇌ HCO3- [extracellular] + prostaglandin C2 [cytosol] + S-glutathionyl-ethacrynic acid [extracellular]
   Genes: SLCO1B1

191. HMR_6182
   HCO3- [cytosol] + prostaglandin D1 [extracellular] + S-glutathionyl-2-4-dinitrobenzene [cytosol] ⇌ HCO3- [extracellular] + prostaglandin D1 [cytosol] + S-glutathionyl-2-4-dinitrobenzene [extracellular]
   Genes: SLCO1B1

192. HMR_6183
   HCO3- [cytosol] + prostaglandin D1 [extracellular] + S-glutathionyl-ethacrynic acid [cytosol] ⇌ HCO3- [extracellular] + prostaglandin D1 [cytosol] + S-glutathionyl-ethacrynic acid [extracellular]
   Genes: SLCO1B1

193. HMR_6185
   HCO3- [cytosol] + prostaglandin D2 [extracellular] + S-glutathionyl-2-4-dinitrobenzene [cytosol] ⇌ HCO3- [extracellular] + prostaglandin D2 [cytosol] + S-glutathionyl-2-4-dinitrobenzene [extracellular]
   Genes: SLCO1B1

194. HMR_6186
   HCO3- [cytosol] + prostaglandin D2 [extracellular] + S-glutathionyl-ethacrynic acid [cytosol] ⇌ HCO3- [extracellular] + prostaglandin D2 [cytosol] + S-glutathionyl-ethacrynic acid [extracellular]
   Genes: SLCO1B1

195. HMR_6188
   HCO3- [cytosol] + prostaglandin D3 [extracellular] + S-glutathionyl-2-4-dinitrobenzene [cytosol] ⇌ HCO3- [extracellular] + prostaglandin D3 [cytosol] + S-glutathionyl-2-4-dinitrobenzene [extracellular]
   Genes: SLCO1B1

196. HMR_6189
   HCO3- [cytosol] + prostaglandin D3 [extracellular] + S-glutathionyl-ethacrynic acid [cytosol] ⇌ HCO3- [extracellular] + prostaglandin D3 [cytosol] + S-glutathionyl-ethacrynic acid [extracellular]
   Genes: SLCO1B1

197. HMR_6191
   HCO3- [cytosol] + prostaglandin E1 [extracellular] + S-glutathionyl-2-4-dinitrobenzene [cytosol] ⇌ HCO3- [extracellular] + prostaglandin E1 [cytosol] + S-glutathionyl-2-4-dinitrobenzene [extracellular]
   Genes: SLCO1B1

198. HMR_6192
   HCO3- [cytosol] + prostaglandin E1 [extracellular] + S-glutathionyl-ethacrynic acid [cytosol] ⇌ HCO3- [extracellular] + prostaglandin E1 [cytosol] + S-glutathionyl-ethacrynic acid [extracellular]
   Genes: SLCO1B1

199. HMR_6194
   HCO3- [cytosol] + prostaglandin E3 [extracellular] + S-glutathionyl-2-4-dinitrobenzene [cytosol] ⇌ HCO3- [extracellular] + prostaglandin E3 [cytosol] + S-glutathionyl-2-4-dinitrobenzene [extracellular]
   Genes: SLCO1B1

200. HMR_6195
   HCO3- [cytosol] + prostaglandin E3 [extracellular] + S-glutathionyl-ethacrynic acid [cytosol] ⇌ HCO3- [extracellular] + prostaglandin E3 [cytosol] + S-glutathionyl-ethacrynic acid [extracellular]
   Genes: SLCO1B1

201. HMR_6197
   HCO3- [cytosol] + prostaglandin F1alpha [extracellular] + S-glutathionyl-2-4-dinitrobenzene [cytosol] ⇌ HCO3- [extracellular] + prostaglandin F1alpha [cytosol] + S-glutathionyl-2-4-dinitrobenzene [extracellular]
   Genes: SLCO1B1

202. HMR_6198
   HCO3- [cytosol] + prostaglandin F1alpha [extracellular] + S-glutathionyl-ethacrynic acid [cytosol] ⇌ HCO3- [extracellular] + prostaglandin F1alpha [cytosol] + S-glutathionyl-ethacrynic acid [extracellular]
   Genes: SLCO1B1

203. HMR_6200
   HCO3- [cytosol] + prostaglandin F2alpha [extracellular] + S-glutathionyl-2-4-dinitrobenzene [cytosol] ⇌ HCO3- [extracellular] + prostaglandin F2alpha [cytosol] + S-glutathionyl-2-4-dinitrobenzene [extracellular]
   Genes: SLCO1B1

204. HMR_6201
   HCO3- [cytosol] + prostaglandin F2alpha [extracellular] + S-glutathionyl-ethacrynic acid [cytosol] ⇌ HCO3- [extracellular] + prostaglandin F2alpha [cytosol] + S-glutathionyl-ethacrynic acid [extracellular]
   Genes: SLCO1B1

205. HMR_6203
   HCO3- [cytosol] + prostaglandin F2beta [extracellular] + S-glutathionyl-2-4-dinitrobenzene [cytosol] ⇌ HCO3- [extracellular] + prostaglandin F2beta [cytosol] + S-glutathionyl-2-4-dinitrobenzene [extracellular]
   Genes: SLCO1B1

206. HMR_6204
   HCO3- [cytosol] + prostaglandin F2beta [extracellular] + S-glutathionyl-ethacrynic acid [cytosol] ⇌ HCO3- [extracellular] + prostaglandin F2beta [cytosol] + S-glutathionyl-ethacrynic acid [extracellular]
   Genes: SLCO1B1

207. HMR_6206
   HCO3- [cytosol] + prostaglandin G2 [extracellular] + S-glutathionyl-2-4-dinitrobenzene [cytosol] ⇌ HCO3- [extracellular] + prostaglandin G2 [cytosol] + S-glutathionyl-2-4-dinitrobenzene [extracellular]
   Genes: SLCO1B1

208. HMR_6207
   HCO3- [cytosol] + prostaglandin G2 [extracellular] + S-glutathionyl-ethacrynic acid [cytosol] ⇌ HCO3- [extracellular] + prostaglandin G2 [cytosol] + S-glutathionyl-ethacrynic acid [extracellular]
   Genes: SLCO1B1

209. HMR_6209
   HCO3- [cytosol] + prostaglandin H2 [extracellular] + S-glutathionyl-2-4-dinitrobenzene [cytosol] ⇌ HCO3- [extracellular] + prostaglandin H2 [cytosol] + S-glutathionyl-2-4-dinitrobenzene [extracellular]
   Genes: SLCO1B1

210. HMR_6210
   HCO3- [cytosol] + prostaglandin H2 [extracellular] + S-glutathionyl-ethacrynic acid [cytosol] ⇌ HCO3- [extracellular] + prostaglandin H2 [cytosol] + S-glutathionyl-ethacrynic acid [extracellular]
   Genes: SLCO1B1

211. HMR_6212
   HCO3- [cytosol] + prostaglandin I2 [extracellular] + S-glutathionyl-2-4-dinitrobenzene [cytosol] ⇌ HCO3- [extracellular] + prostaglandin I2 [cytosol] + S-glutathionyl-2-4-dinitrobenzene [extracellular]
   Genes: SLCO1B1

212. HMR_6213
   HCO3- [cytosol] + prostaglandin I2 [extracellular] + S-glutathionyl-ethacrynic acid [cytosol] ⇌ HCO3- [extracellular] + prostaglandin I2 [cytosol] + S-glutathionyl-ethacrynic acid [extracellular]
   Genes: SLCO1B1

213. HMR_6221
   GSH [cytosol] + HCO3- [cytosol] + leukotriene A4 [extracellular] ⇌ GSH [extracellular] + HCO3- [extracellular] + leukotriene A4 [cytosol]
   Genes: SLCO2A1

214. HMR_6222
   GSH [cytosol] + HCO3- [cytosol] + leukotriene B4 [extracellular] ⇌ GSH [extracellular] + HCO3- [extracellular] + leukotriene B4 [cytosol]
   Genes: SLCO2A1

215. HMR_6223
   GSH [cytosol] + HCO3- [cytosol] + leukotriene F4 [extracellular] ⇌ GSH [extracellular] + HCO3- [extracellular] + leukotriene F4 [cytosol]
   Genes: SLCO2A1

216. HMR_6224
   GSH [cytosol] + HCO3- [cytosol] + prostaglandin A1 [extracellular] ⇌ GSH [extracellular] + HCO3- [extracellular] + prostaglandin A1 [cytosol]
   Genes: SLCO2A1

217. HMR_6225
   GSH [cytosol] + HCO3- [cytosol] + prostaglandin A2 [extracellular] ⇌ GSH [extracellular] + HCO3- [extracellular] + prostaglandin A2 [cytosol]
   Genes: SLCO2A1

218. HMR_6226
   GSH [cytosol] + HCO3- [cytosol] + prostaglandin B1 [extracellular] ⇌ GSH [extracellular] + HCO3- [extracellular] + prostaglandin B1 [cytosol]
   Genes: SLCO2A1

219. HMR_6227
   GSH [cytosol] + HCO3- [cytosol] + prostaglandin B2 [extracellular] ⇌ GSH [extracellular] + HCO3- [extracellular] + prostaglandin B2 [cytosol]
   Genes: SLCO2A1

220. HMR_6228
   GSH [cytosol] + HCO3- [cytosol] + prostaglandin C1 [extracellular] ⇌ GSH [extracellular] + HCO3- [extracellular] + prostaglandin C1 [cytosol]
   Genes: SLCO2A1

221. HMR_6229
   GSH [cytosol] + HCO3- [cytosol] + prostaglandin C2 [extracellular] ⇌ GSH [extracellular] + HCO3- [extracellular] + prostaglandin C2 [cytosol]
   Genes: SLCO2A1

222. HMR_6230
   GSH [cytosol] + HCO3- [cytosol] + prostaglandin D1 [extracellular] ⇌ GSH [extracellular] + HCO3- [extracellular] + prostaglandin D1 [cytosol]
   Genes: SLCO2A1

223. HMR_6231
   GSH [cytosol] + HCO3- [cytosol] + prostaglandin D2 [extracellular] ⇌ GSH [extracellular] + HCO3- [extracellular] + prostaglandin D2 [cytosol]
   Genes: SLCO2A1

224. HMR_6232
   GSH [cytosol] + HCO3- [cytosol] + prostaglandin D3 [extracellular] ⇌ GSH [extracellular] + HCO3- [extracellular] + prostaglandin D3 [cytosol]
   Genes: SLCO2A1

225. HMR_6233
   GSH [cytosol] + HCO3- [cytosol] + prostaglandin E1 [extracellular] ⇌ GSH [extracellular] + HCO3- [extracellular] + prostaglandin E1 [cytosol]
   Genes: SLCO2A1

226. HMR_6234
   GSH [cytosol] + HCO3- [cytosol] + prostaglandin E3 [extracellular] ⇌ GSH [extracellular] + HCO3- [extracellular] + prostaglandin E3 [cytosol]
   Genes: SLCO2A1

227. HMR_6235
   GSH [cytosol] + HCO3- [cytosol] + prostaglandin F1alpha [extracellular] ⇌ GSH [extracellular] + HCO3- [extracellular] + prostaglandin F1alpha [cytosol]
   Genes: SLCO2A1

228. HMR_6236
   GSH [cytosol] + HCO3- [cytosol] + prostaglandin F2alpha [extracellular] ⇌ GSH [extracellular] + HCO3- [extracellular] + prostaglandin F2alpha [cytosol]
   Genes: SLCO2A1

229. HMR_6237
   GSH [cytosol] + HCO3- [cytosol] + prostaglandin F2beta [extracellular] ⇌ GSH [extracellular] + HCO3- [extracellular] + prostaglandin F2beta [cytosol]
   Genes: SLCO2A1

230. HMR_6238
   GSH [cytosol] + HCO3- [cytosol] + prostaglandin G2 [extracellular] ⇌ GSH [extracellular] + HCO3- [extracellular] + prostaglandin G2 [cytosol]
   Genes: SLCO2A1

231. HMR_6239
   GSH [cytosol] + HCO3- [cytosol] + prostaglandin H2 [extracellular] ⇌ GSH [extracellular] + HCO3- [extracellular] + prostaglandin H2 [cytosol]
   Genes: SLCO2A1

232. HMR_6240
   GSH [cytosol] + HCO3- [cytosol] + prostaglandin I2 [extracellular] ⇌ GSH [extracellular] + HCO3- [extracellular] + prostaglandin I2 [cytosol]
   Genes: SLCO2A1

233. Resistance-Nodulation-Cell Division (Rnd) Tcdb:2.A.60.1.2 (r2315)
   GSH [cytosol] + HCO3- [cytosol] + 10-HETE [extracellular] ⇌ 10-HETE [cytosol] + GSH [extracellular] + HCO3- [extracellular]
   Genes: SLCO2A1
   Evidence: PMID 11076394, 11076396, 14579113

234. Bicarbonate Transport (Na/Hco3 1:2 Symport) (2HCO3_NAt)
   2 HCO3- [extracellular] + Na+ [extracellular] ⇌ 2 HCO3- [cytosol] + Na+ [cytosol]
   Genes: SLC4A4 or SLC4A5
   Evidence: PMID 14722772

235. HMR_1914
   HCO3- [cytosol] + sulfate [extracellular] → HCO3- [extracellular] + sulfate [cytosol]
   Genes: SLC26A1

236. Bicarbonate Transport (Cl-/Hco3- Exchange) (HCO3_CLt)
   chloride [cytosol] + HCO3- [extracellular] ⇌ chloride [extracellular] + HCO3- [cytosol]
   Genes: SLC4A1 or SLC4A9 or SLC4A3 or SLC4A2
   Evidence: PMID 11302728, 12027221, 14722772

237. HMR_4956
   2 chloride [extracellular] + K+ [extracellular] + Na+ [extracellular] → 2 chloride [cytosol] + K+ [cytosol] + Na+ [cytosol]
   Genes: SLC12A2 or SLC12A1

238. HMR_5990
   chloride [cytosol] + K+ [cytosol] → chloride [extracellular] + K+ [extracellular]
   Genes: SLC12A7 or SLC12A4 or SLC12A5 or SLC12A6

239. HMR_5454
   chloride [extracellular] + 2 Na+ [extracellular] + taurine [extracellular] → chloride [cytosol] + 2 Na+ [cytosol] + taurine [cytosol]
   Genes: SLC6A6

240. K+-Cl- Symport (KCCt)
   chloride [extracellular] + K+ [extracellular] ⇌ chloride [cytosol] + K+ [cytosol]
   Genes: SLC12A7 or SLC12A4 or SLC12A5 or SLC12A6
   Evidence: PMID 10187864, 10347194, 10600773, 121106695, 12657561, 12739168, 8663127

241. Bicarbonate Transport (HCl/ (Hcl/NaHCO3 Exchange) (NAHCO3_HCLt)
   chloride [cytosol] + H+ [cytosol] + HCO3- [extracellular] + Na+ [extracellular] ⇌ chloride [extracellular] + H+ [extracellular] + HCO3- [cytosol] + Na+ [cytosol]
   Genes: SLC4A8 or SLC4A10
   Evidence: PMID 14722772

242. HMR_5455
   chloride [extracellular] + glycine [extracellular] + 2 Na+ [extracellular] → chloride [cytosol] + glycine [cytosol] + 2 Na+ [cytosol]
   Genes: SLC6A9

243. Sulfate Transport via Chloride Antiport (2:1) (SO4CLtex2), EC 3.2.1.18
   chloride [cytosol] + 2 sulfate [extracellular] → chloride [extracellular] + 2 sulfate [cytosol]
   Genes: SLC26A6
   Evidence: PMID 12759755

244. HMR_5457
   chloride [extracellular] + glycine [extracellular] + 3 Na+ [extracellular] → chloride [cytosol] + glycine [cytosol] + 3 Na+ [cytosol]
   Genes: SLC6A5

245. Betaine Transport by Bgt (BETBGTtc)
   betaine [extracellular] + chloride [extracellular] + Na+ [extracellular] ⇌ betaine [cytosol] + chloride [cytosol] + Na+ [cytosol]
   Genes: SLC6A12

246. Chloride Transport by Cftr (CLCFTRte)
   chloride [cytosol] ⇌ chloride [extracellular]
   Genes: CFTR

247. HMR_6058
   chloride [extracellular] → chloride [cytosol]
   Genes: SLC26A7 or SLC26A9

248. GABA Transport by Bgt (GABABGTtc)
   4-aminobutyrate [extracellular] + chloride [extracellular] + Na+ [extracellular] ⇌ 4-aminobutyrate [cytosol] + chloride [cytosol] + Na+ [cytosol]
   Genes: SLC6A12

249. HMR_7738
   3 4-aminobutyrate [cytosol] + ATP [cytosol] + H2O [cytosol] → 3 4-aminobutyrate [extracellular] + ADP [cytosol] + Pi [cytosol]
   Genes: SLC32A1

250. HMR_4691
   4-aminobutyrate [extracellular] + 2 Na+ [extracellular] → 4-aminobutyrate [cytosol] + 2 Na+ [cytosol]
   Genes: SLC6A13 or SLC6A12 or SLC6A1

251. GABA Secretion via Secretory Vesicle (ATP Driven) (GABAVESSEC)
   4-aminobutyrate [cytosol] + ATP [cytosol] + H2O [cytosol] → 4-aminobutyrate [extracellular] + ADP [cytosol] + H+ [cytosol] + Pi [cytosol]
   Genes: SLC32A1
   Evidence: PMID 12750892, 15383652

252. HMR_8354
   4-aminobutyrate [extracellular] + H+ [extracellular] → 4-aminobutyrate [cytosol] + H+ [cytosol]
   Genes: SLC36A1

253. HMR 9604 (HMR_9604)
   4-aminobutyrate [extracellular] + 2 chloride [extracellular] + 3 Na+ [extracellular] → 4-aminobutyrate [cytosol] + 2 chloride [cytosol] + 3 Na+ [cytosol]
   Genes: SLC6A12

254. 2-Methylbutyrylglycine Transport, Extracellular (CE4970te)
   chloride [cytosol] + 3 Na+ [cytosol] + 2-methylbutyrylglycine [cytosol] ⇌ chloride [extracellular] + 3 Na+ [extracellular] + 2-methylbutyrylglycine [extracellular]
   Genes: SLC6A5
   Evidence: PMID 16899062, 2345678, 15817498, 12719981

255. HMR_6524
   chloride [extracellular] + Na+ [extracellular] → chloride [cytosol] + Na+ [cytosol]
   Genes: SLC12A3

256. 3-Methyl-Crotonyl-Glycine Transport, Extracellular (CE2026te)
   chloride [cytosol] + 3 Na+ [cytosol] + 3-methylcrotonoylglycine [cytosol] ⇌ chloride [extracellular] + 3 Na+ [extracellular] + 3-methylcrotonoylglycine [extracellular]
   Genes: SLC6A5
   Evidence: PMID 20649585, 12719981

257. HMR_6525
   chloride [extracellular] + HCO3- [cytosol] → chloride [cytosol] + HCO3- [extracellular]
   Genes: SLC4A1 or CELSR3 or SLC26A4 or SLC26A3 or SLC4A9 or SLC4A3 or SLC4A2

258. Isovalerylglycine Transport, Extracellular (CE4968te)
   chloride [cytosol] + 3 Na+ [cytosol] + isovalerylglycine [cytosol] ⇌ chloride [extracellular] + 3 Na+ [extracellular] + isovalerylglycine [extracellular]
   Genes: SLC6A5
   Evidence: PMID 20649585, 12719981

259. HMR_6526
   2 chloride [extracellular] + Na+ [extracellular] + NH4+ [extracellular] → 2 chloride [cytosol] + Na+ [cytosol] + NH4+ [cytosol]
   Genes: SLC12A2 or SLC12A1

260. HMR_6527
   chloride [extracellular] + NH4+ [extracellular] → chloride [cytosol] + NH4+ [cytosol]
   Genes: SLC12A7 or SLC12A4 or SLC12A6

261. HMR_6529
   chloride [extracellular] + 2 formate [cytosol] → chloride [cytosol] + 2 formate [extracellular]
   Genes: SLC26A4

262. HMR_6002
   acetoacetate [cytosol] + formate [extracellular] ⇌ acetoacetate [extracellular] + formate [cytosol]
   Genes: SLC16A8 or SLC16A6 or SLC16A7 or SLC16A3 or SLC16A1 or SLC16A4 or SLC16A5

263. HMR_4976
   acetoacetate [extracellular] + H+ [extracellular] → acetoacetate [cytosol] + H+ [cytosol]
   Genes: SLC16A8 or SLC16A6 or SLC16A7 or SLC16A3 or SLC16A1 or SLC16A4 or SLC16A5

264. HMR_6000
   acetoacetate [cytosol] + pyruvate [extracellular] ⇌ acetoacetate [extracellular] + pyruvate [cytosol]
   Genes: SLC16A8 or SLC16A6 or SLC16A7 or SLC16A3 or SLC16A1 or SLC16A4 or SLC16A5

265. HMR_6001
   acetate [cytosol] + acetoacetate [extracellular] ⇌ acetate [extracellular] + acetoacetate [cytosol]
   Genes: SLC16A8 or SLC16A6 or SLC16A7 or SLC16A3 or SLC16A1 or SLC16A4 or SLC16A5

266. HMR_4935
   acetate [extracellular] + H+ [extracellular] → acetate [cytosol] + H+ [cytosol]
   Genes: SLC16A8 or SLC16A6 or SLC16A7 or SLC16A3 or SLC16A1 or SLC16A4 or SLC16A5

267. HMR_6008
   2-hydroxybutyrate [cytosol] + acetate [extracellular] ⇌ 2-hydroxybutyrate [extracellular] + acetate [cytosol]
   Genes: SLC16A8 or SLC16A6 or SLC16A7 or SLC16A3 or SLC16A1 or SLC16A4 or SLC16A5

268. HMR_6006
   2-hydroxybutyrate [cytosol] + acetoacetate [extracellular] ⇌ 2-hydroxybutyrate [extracellular] + acetoacetate [cytosol]
   Genes: SLC16A8 or SLC16A6 or SLC16A7 or SLC16A3 or SLC16A1 or SLC16A4 or SLC16A5

269. HMR_6007
   2-hydroxybutyrate [cytosol] + pyruvate [extracellular] ⇌ 2-hydroxybutyrate [extracellular] + pyruvate [cytosol]
   Genes: SLC16A8 or SLC16A6 or SLC16A7 or SLC16A3 or SLC16A1 or SLC16A4 or SLC16A5

270. HMR_6009
   2-hydroxybutyrate [cytosol] + formate [extracellular] ⇌ 2-hydroxybutyrate [extracellular] + formate [cytosol]
   Genes: SLC16A8 or SLC16A6 or SLC16A7 or SLC16A3 or SLC16A1 or SLC16A4 or SLC16A5

271. HMR_6010
   2-hydroxybutyrate [cytosol] + propanoate [extracellular] ⇌ 2-hydroxybutyrate [extracellular] + propanoate [cytosol]
   Genes: SLC16A8 or SLC16A6 or SLC16A7 or SLC16A3 or SLC16A1 or SLC16A4 or SLC16A5

272. HMR_6011
   2-hydroxybutyrate [cytosol] + L-lactate [extracellular] ⇌ 2-hydroxybutyrate [extracellular] + L-lactate [cytosol]
   Genes: SLC16A8 or SLC16A6 or SLC16A7 or SLC16A3 or SLC16A1 or SLC16A4 or SLC16A5

273. HMR_6012
   2-hydroxybutyrate [cytosol] + butyrate [extracellular] ⇌ 2-hydroxybutyrate [extracellular] + butyrate [cytosol]
   Genes: SLC16A8 or SLC16A6 or SLC16A7 or SLC16A3 or SLC16A1 or SLC16A4 or SLC16A5

274. HMR_6013
   2-hydroxybutyrate [cytosol] + retinoate [extracellular] ⇌ 2-hydroxybutyrate [extracellular] + retinoate [cytosol]
   Genes: SLC16A8 or SLC16A6 or SLC16A7 or SLC16A3 or SLC16A1 or SLC16A4 or SLC16A5

275. HMR_6030
   2-hydroxybutyrate [cytosol] + AKG [extracellular] ⇌ 2-hydroxybutyrate [extracellular] + AKG [cytosol]
   Genes: SLC16A8 or SLC16A6 or SLC16A7 or SLC16A3 or SLC16A1 or SLC16A4 or SLC16A5

276. HMR_6054
   (R)-3-hydroxybutanoate [cytosol] + 2-hydroxybutyrate [extracellular] ⇌ (R)-3-hydroxybutanoate [extracellular] + 2-hydroxybutyrate [cytosol]
   Genes: SLC16A8 or SLC16A6 or SLC16A7 or SLC16A3 or SLC16A1 or SLC16A4 or SLC16A5

277. HMR_5018
   (R)-3-hydroxybutanoate [extracellular] + H+ [extracellular] → (R)-3-hydroxybutanoate [cytosol] + H+ [cytosol]
   Genes: SLC16A8 or SLC16A6 or SLC16A7 or SLC16A3 or SLC16A1 or SLC16A4 or SLC16A5

278. HMR_6021
   (R)-3-hydroxybutanoate [cytosol] + pyruvate [extracellular] ⇌ (R)-3-hydroxybutanoate [extracellular] + pyruvate [cytosol]
   Genes: SLC16A8 or SLC16A6 or SLC16A7 or SLC16A3 or SLC16A1 or SLC16A4 or SLC16A5

279. HMR_6029
   (R)-3-hydroxybutanoate [cytosol] + AKG [extracellular] ⇌ (R)-3-hydroxybutanoate [extracellular] + AKG [cytosol]
   Genes: SLC16A8 or SLC16A6 or SLC16A7 or SLC16A3 or SLC16A1 or SLC16A4 or SLC16A5

280. HMR_6036
   (R)-3-hydroxybutanoate [cytosol] + acetate [extracellular] ⇌ (R)-3-hydroxybutanoate [extracellular] + acetate [cytosol]
   Genes: SLC16A8 or SLC16A6 or SLC16A7 or SLC16A3 or SLC16A1 or SLC16A4 or SLC16A5

281. HMR_6041
   (R)-3-hydroxybutanoate [cytosol] + formate [extracellular] ⇌ (R)-3-hydroxybutanoate [extracellular] + formate [cytosol]
   Genes: SLC16A8 or SLC16A6 or SLC16A7 or SLC16A3 or SLC16A1 or SLC16A4 or SLC16A5

282. HMR_6045
   (R)-3-hydroxybutanoate [cytosol] + propanoate [extracellular] ⇌ (R)-3-hydroxybutanoate [extracellular] + propanoate [cytosol]
   Genes: SLC16A8 or SLC16A6 or SLC16A7 or SLC16A3 or SLC16A1 or SLC16A4 or SLC16A5

283. HMR_6047
   (R)-3-hydroxybutanoate [cytosol] + acetoacetate [extracellular] ⇌ (R)-3-hydroxybutanoate [extracellular] + acetoacetate [cytosol]
   Genes: SLC16A8 or SLC16A6 or SLC16A7 or SLC16A3 or SLC16A1 or SLC16A4 or SLC16A5

284. HMR_6050
   (R)-3-hydroxybutanoate [cytosol] + L-lactate [extracellular] ⇌ (R)-3-hydroxybutanoate [extracellular] + L-lactate [cytosol]
   Genes: SLC16A8 or SLC16A6 or SLC16A7 or SLC16A3 or SLC16A1 or SLC16A4 or SLC16A5

285. HMR_6052
   (R)-3-hydroxybutanoate [cytosol] + butyrate [extracellular] ⇌ (R)-3-hydroxybutanoate [extracellular] + butyrate [cytosol]
   Genes: SLC16A8 or SLC16A6 or SLC16A7 or SLC16A3 or SLC16A1 or SLC16A4 or SLC16A5

286. HMR_6053
   (R)-3-hydroxybutanoate [cytosol] + retinoate [extracellular] ⇌ (R)-3-hydroxybutanoate [extracellular] + retinoate [cytosol]
   Genes: SLC16A8 or SLC16A6 or SLC16A7 or SLC16A3 or SLC16A1 or SLC16A4 or SLC16A5

287. Major Facilitator (Mfs) Tcdb:2.A.1.13.1 (r2133)
   (R)-3-hydroxybutanoate [extracellular] + 2-hydroxybutyrate [cytosol] ⇌ (R)-3-hydroxybutanoate [cytosol] + 2-hydroxybutyrate [extracellular]
   Genes: SLC16A1
   Evidence: PMID 12739169

288. HMR_8075
   2-hydroxybutyrate [extracellular] + H+ [extracellular] → 2-hydroxybutyrate [cytosol] + H+ [cytosol]
   Genes: SLC16A7 or SLC16A3 or SLC16A1

289. Major Facilitator (Mfs) Tcdb:2.A.1.13.1 (r2085)
   2-hydroxybutyrate [extracellular] + acetoacetate [cytosol] ⇌ 2-hydroxybutyrate [cytosol] + acetoacetate [extracellular]
   Genes: SLC16A1
   Evidence: PMID 12739169

290. HMR_6003
   acetoacetate [cytosol] + propanoate [extracellular] ⇌ acetoacetate [extracellular] + propanoate [cytosol]
   Genes: SLC16A8 or SLC16A6 or SLC16A7 or SLC16A3 or SLC16A1 or SLC16A4 or SLC16A5

291. HMR_6004
   acetoacetate [extracellular] + L-lactate [cytosol] ⇌ acetoacetate [cytosol] + L-lactate [extracellular]
   Genes: SLC16A8 or SLC16A6 or SLC16A7 or SLC16A3 or SLC16A1 or SLC16A4 or SLC16A5

292. HMR_6005
   acetoacetate [cytosol] + retinoate [extracellular] ⇌ acetoacetate [extracellular] + retinoate [cytosol]
   Genes: SLC16A8 or SLC16A6 or SLC16A7 or SLC16A3 or SLC16A1 or SLC16A4 or SLC16A5

293. HMR_6025
   acetoacetate [extracellular] + AKG [cytosol] ⇌ acetoacetate [cytosol] + AKG [extracellular]
   Genes: SLC16A8 or SLC16A6 or SLC16A7 or SLC16A3 or SLC16A1 or SLC16A4 or SLC16A5

294. HMR_6046
   acetoacetate [cytosol] + butyrate [extracellular] ⇌ acetoacetate [extracellular] + butyrate [cytosol]
   Genes: SLC16A8 or SLC16A6 or SLC16A7 or SLC16A3 or SLC16A1 or SLC16A4 or SLC16A5

295. Major Facilitator (Mfs) Tcdb:2.A.1.13.1 (r2080)
   acetate [extracellular] + acetoacetate [cytosol] ⇌ acetate [cytosol] + acetoacetate [extracellular]
   Genes: SLC16A1
   Evidence: PMID 12739169

296. HMR_6015
   acetate [cytosol] + pyruvate [extracellular] ⇌ acetate [extracellular] + pyruvate [cytosol]
   Genes: SLC16A8 or SLC16A6 or SLC16A7 or SLC16A3 or SLC16A1 or SLC16A4 or SLC16A5

297. HMR_6022
   acetate [extracellular] + AKG [cytosol] ⇌ acetate [cytosol] + AKG [extracellular]
   Genes: SLC16A8 or SLC16A6 or SLC16A7 or SLC16A3 or SLC16A1 or SLC16A4 or SLC16A5

298. HMR_6031
   acetate [cytosol] + formate [extracellular] ⇌ acetate [extracellular] + formate [cytosol]
   Genes: SLC16A8 or SLC16A6 or SLC16A7 or SLC16A3 or SLC16A1 or SLC16A4 or SLC16A5

299. HMR_6032
   acetate [cytosol] + propanoate [extracellular] ⇌ acetate [extracellular] + propanoate [cytosol]
   Genes: SLC16A8 or SLC16A6 or SLC16A7 or SLC16A3 or SLC16A1 or SLC16A4 or SLC16A5

300. HMR_6033
   acetate [extracellular] + L-lactate [cytosol] ⇌ acetate [cytosol] + L-lactate [extracellular]
   Genes: SLC16A8 or SLC16A6 or SLC16A7 or SLC16A3 or SLC16A1 or SLC16A4 or SLC16A5

301. HMR_6034
   acetate [cytosol] + butyrate [extracellular] ⇌ acetate [extracellular] + butyrate [cytosol]
   Genes: SLC16A8 or SLC16A6 or SLC16A7 or SLC16A3 or SLC16A1 or SLC16A4 or SLC16A5

302. HMR_6035
   acetate [cytosol] + retinoate [extracellular] ⇌ acetate [extracellular] + retinoate [cytosol]
   Genes: SLC16A8 or SLC16A6 or SLC16A7 or SLC16A3 or SLC16A1 or SLC16A4 or SLC16A5

303. Major Facilitator (Mfs) Tcdb:2.A.1.13.1 (r2101)
   acetate [cytosol] + AKG [extracellular] ⇌ acetate [extracellular] + AKG [cytosol]
   Genes: SLC16A1
   Evidence: PMID 12739169

304. Major Facilitator (Mfs) Tcdb:2.A.1.13.1 (r2110)
   acetate [extracellular] + formate [cytosol] ⇌ acetate [cytosol] + formate [extracellular]
   Genes: SLC16A1
   Evidence: PMID 12739169

305. Major Facilitator (Mfs) Tcdb:2.A.1.13.1 (r2111)
   acetate [extracellular] + propanoate [cytosol] ⇌ acetate [cytosol] + propanoate [extracellular]
   Genes: SLC16A1
   Evidence: PMID 12739169

306. Major Facilitator (Mfs) Tcdb:2.A.1.13.1 (r2113)
   acetate [extracellular] + butyrate [cytosol] ⇌ acetate [cytosol] + butyrate [extracellular]
   Genes: SLC16A1
   Evidence: PMID 12739169

307. Major Facilitator (Mfs) Tcdb:2.A.1.13.1 (r2114)
   acetate [extracellular] + retinoate [cytosol] ⇌ acetate [cytosol] + retinoate [extracellular]
   Genes: SLC16A1
   Evidence: PMID 12739169

308. HMR_6020
   pyruvate [cytosol] + retinoate [extracellular] ⇌ pyruvate [extracellular] + retinoate [cytosol]
   Genes: SLC16A8 or SLC16A6 or SLC16A7 or SLC16A3 or SLC16A1 or SLC16A4 or SLC16A5

309. HMR_4928
   H+ [extracellular] + pyruvate [extracellular] → H+ [cytosol] + pyruvate [cytosol]
   Genes: SLC16A8 or SLC16A6 or SLC16A7 or SLC16A3 or SLC16A1 or SLC16A4 or SLC16A5

310. HMR_6014
   AKG [cytosol] + pyruvate [extracellular] ⇌ AKG [extracellular] + pyruvate [cytosol]
   Genes: SLC16A8 or SLC16A6 or SLC16A7 or SLC16A3 or SLC16A1 or SLC16A4 or SLC16A5

311. HMR_4933
   AKG [extracellular] + Na+ [extracellular] → AKG [cytosol] + Na+ [cytosol]
   Genes: SLC25A19

312. HMR_6023
   AKG [cytosol] + formate [extracellular] ⇌ AKG [extracellular] + formate [cytosol]
   Genes: SLC16A8 or SLC16A6 or SLC16A7 or SLC16A3 or SLC16A1 or SLC16A4 or SLC16A5

313. HMR_5992
   AKG [extracellular] + 3 Na+ [extracellular] → AKG [cytosol] + 3 Na+ [cytosol]
   Genes: SLC13A3

314. HMR_6024
   AKG [cytosol] + propanoate [extracellular] ⇌ AKG [extracellular] + propanoate [cytosol]
   Genes: SLC16A8 or SLC16A6 or SLC16A7 or SLC16A3 or SLC16A1 or SLC16A4 or SLC16A5

315. HMR_6026
   AKG [cytosol] + L-lactate [extracellular] ⇌ AKG [extracellular] + L-lactate [cytosol]
   Genes: SLC16A8 or SLC16A6 or SLC16A7 or SLC16A3 or SLC16A1 or SLC16A4 or SLC16A5

316. HMR_6027
   AKG [cytosol] + butyrate [extracellular] ⇌ AKG [extracellular] + butyrate [cytosol]
   Genes: SLC16A8 or SLC16A6 or SLC16A7 or SLC16A3 or SLC16A1 or SLC16A4 or SLC16A5

317. HMR_6028
   AKG [cytosol] + retinoate [extracellular] ⇌ AKG [extracellular] + retinoate [cytosol]
   Genes: SLC16A8 or SLC16A6 or SLC16A7 or SLC16A3 or SLC16A1 or SLC16A4 or SLC16A5

318. Major Facilitator (Mfs) Tcdb:2.A.1.13.1 (r2102)
   AKG [extracellular] + formate [cytosol] ⇌ AKG [cytosol] + formate [extracellular]
   Genes: SLC16A1
   Evidence: PMID 12739169

319. HMR 9623 (HMR_9623)
   AKG [cytosol] + dehydroepiandrosterone sulfate [extracellular] → AKG [extracellular] + dehydroepiandrosterone sulfate [cytosol]
   Genes: SLC22A7 or SLC22A11

320. Major Facilitator (Mfs) Tcdb:2.A.1.13.1 (r2103)
   AKG [extracellular] + propanoate [cytosol] ⇌ AKG [cytosol] + propanoate [extracellular]
   Genes: SLC16A1
   Evidence: PMID 12739169

321. HMR 9624 (HMR_9624)
   AKG [cytosol] + estrone 3-sulfate [extracellular] → AKG [extracellular] + estrone 3-sulfate [cytosol]
   Genes: SLC22A7 or SLC22A11

322. Major Facilitator (Mfs) Tcdb:2.A.1.13.1 (r2104)
   acetoacetate [cytosol] + AKG [extracellular] ⇌ acetoacetate [extracellular] + AKG [cytosol]
   Genes: SLC16A1
   Evidence: PMID 12739169

323. Major Facilitator (Mfs) Tcdb:2.A.1.13.1 (r2083)
   acetoacetate [cytosol] + L-lactate [extracellular] ⇌ acetoacetate [extracellular] + L-lactate [cytosol]
   Genes: SLC16A1
   Evidence: PMID 12739169

324. Major Facilitator (Mfs) Tcdb:2.A.1.13.1 (r2125)
   acetoacetate [extracellular] + butyrate [cytosol] ⇌ acetoacetate [cytosol] + butyrate [extracellular]
   Genes: SLC16A1
   Evidence: PMID 12739169

325. HMR_0155
   butyrate [extracellular] ⇌ butyrate [cytosol]
   Genes: FABP3 or SLC27A1 or CD36 or SLC27A3 or FABP2 or FABP1 or FABP7 or FABP5 or SLC27A4 or FABP6 or FABP4 or FABP12 or FABP9

326. HMR_6019
   butyrate [cytosol] + pyruvate [extracellular] ⇌ butyrate [extracellular] + pyruvate [cytosol]
   Genes: SLC16A8 or SLC16A6 or SLC16A7 or SLC16A3 or SLC16A1 or SLC16A4 or SLC16A5

327. HMR_6039
   butyrate [cytosol] + formate [extracellular] ⇌ butyrate [extracellular] + formate [cytosol]
   Genes: SLC16A8 or SLC16A6 or SLC16A7 or SLC16A3 or SLC16A1 or SLC16A4 or SLC16A5

328. HMR_6043
   butyrate [cytosol] + propanoate [extracellular] ⇌ butyrate [extracellular] + propanoate [cytosol]
   Genes: SLC16A8 or SLC16A6 or SLC16A7 or SLC16A3 or SLC16A1 or SLC16A4 or SLC16A5

329. HMR_6048
   butyrate [extracellular] + L-lactate [cytosol] ⇌ butyrate [cytosol] + L-lactate [extracellular]
   Genes: SLC16A8 or SLC16A6 or SLC16A7 or SLC16A3 or SLC16A1 or SLC16A4 or SLC16A5

330. HMR_6051
   butyrate [cytosol] + retinoate [extracellular] ⇌ butyrate [extracellular] + retinoate [cytosol]
   Genes: SLC16A8 or SLC16A6 or SLC16A7 or SLC16A3 or SLC16A1 or SLC16A4 or SLC16A5

331. Major Facilitator (Mfs) Tcdb:2.A.1.13.1 (r2106)
   AKG [extracellular] + butyrate [cytosol] ⇌ AKG [cytosol] + butyrate [extracellular]
   Genes: SLC16A1
   Evidence: PMID 12739169

332. Major Facilitator (Mfs) Tcdb:2.A.1.13.1 (r2105)
   AKG [extracellular] + L-lactate [cytosol] ⇌ AKG [cytosol] + L-lactate [extracellular]
   Genes: SLC16A1
   Evidence: PMID 12739169

333. Major Facilitator (Mfs) Tcdb:2.A.1.13.1 (r2107)
   AKG [extracellular] + retinoate [cytosol] ⇌ AKG [cytosol] + retinoate [extracellular]
   Genes: SLC16A1
   Evidence: PMID 12739169

334. Transport of Kynurenic Acid (KYNATEtr)
   AKG [cytosol] + 4-hydroxy-2-quinolinecarboxylic acid [extracellular] ⇌ 4-hydroxy-2-quinolinecarboxylic acid [cytosol] + AKG [extracellular]
   Genes: SLC22A8 or SLC22A6

335. Folate Transport by Oat1 (FOLOAT1tc)
   AKG [cytosol] + folate [extracellular] + Na+ [extracellular] ⇌ AKG [extracellular] + folate [cytosol] + Na+ [cytosol]
   Genes: SLC22A6

336. Transport of Homovanillate by Oat3 (HOMOVALte)
   AKG [extracellular] + homovanillate [cytosol] ⇌ AKG [cytosol] + homovanillate [extracellular]
   Genes: SLC22A8
   Evidence: PMID 11967025, 12679720, 21865262

337. Transport of 3-Hydroxy-Glutarate, Extracellular, Antiport (3OHGLUTACOAT3t)
   AKG [extracellular] + 3-Hydroxy-Glutarate [cytosol] ⇌ AKG [cytosol] + 3-Hydroxy-Glutarate [extracellular]
   Genes: SLC22A8

338. Transport of 2-Hydroxy-Glutarate, Extracellular, Antiport (2HYDOGOAT3t)
   AKG [extracellular] + 2-Hydroxy-Glutarate [cytosol] ⇌ AKG [cytosol] + 2-Hydroxy-Glutarate [extracellular]
   Genes: SLC22A8

339. Transport of Glutarate, Extracellular, Antiport (GLUTAROAT3t)
   AKG [extracellular] + Glutarate [cytosol] ⇌ AKG [cytosol] + Glutarate [extracellular]
   Genes: SLC22A8

340. Transport by Oat1/Oat3 into Extracellular Space (CE1918te)
   AKG [cytosol] + 5-hydroxytryptophol [extracellular] ⇌ 5-hydroxytryptophol [cytosol] + AKG [extracellular]
   Genes: SLC22A8 or SLC22A6
   Evidence: PMID 14737013

341. HMR_7684
   folate [cytosol] + hydroxide [extracellular] ⇌ folate [extracellular] + hydroxide [cytosol]
   Genes: SLC19A1

342. Folate Transport via Anion Antiport (FOLt2), EC 3.1.3.11
   folate [extracellular] + H2O [cytosol] ⇌ folate [cytosol] + H2O [extracellular]
   Genes: SLC19A1
   Evidence: PMID 11375437, 14770311

343. Folate Transport by ABCa11 (FOLABCCte)
   ATP [cytosol] + folate [cytosol] + H2O [cytosol] → ADP [cytosol] + folate [extracellular] + H+ [cytosol] + Pi [cytosol]
   Genes: ABCB4 or ABCC2 or ABCC1 or ABCC5 or ABCC11 or ABCC4 or ABCG2

344. Transport of Folate (FOLTle)
   folate [extracellular] + H+ [extracellular] → folate [cytosol] + H+ [cytosol]
   Genes: SLC46A1
   Evidence: PMID 19762432

345. Folate Transport by Oats (FOLOAT2tc)
   folate [extracellular] + sulfate [cytosol] ⇌ folate [cytosol] + sulfate [extracellular]
   Genes: SLC22A7 or SLC22A8 or SLC22A11

346. Folate Transport by OATP (FOLOATPtc)
   folate [extracellular] + HCO3- [cytosol] ⇌ folate [cytosol] + HCO3- [extracellular]
   Genes: SLCO1A2 or SLCO1B1

347. Anion Exchanger (Ae) Tcdb:2.A.31.2.8 (r1538), EC 2.3.1.86
   HCO3- [extracellular] + 2 Na+ [extracellular] → HCO3- [cytosol] + 2 Na+ [cytosol]
   Genes: SLC4A5
   Evidence: PMID 14722772

348. HMR_4946
   2 HCO3- [cytosol] + sulfate [extracellular] → 2 HCO3- [extracellular] + sulfate [cytosol]
   Genes: SLC26A3 or SLC26A8 or SLC26A1 or SLC26A7 or SLC26A2 or SLC26A9 or SLC26A11

349. Resistance-Nodulation-Cell Division (Rnd) Tcdb:2.A.60.1.14 (r2483)
   HCO3- [extracellular] + histamine [cytosol] + S-glutathionyl-2-4-dinitrobenzene [extracellular] → HCO3- [cytosol] + histamine [extracellular] + S-glutathionyl-2-4-dinitrobenzene [cytosol]
   Genes: SLCO1A2
   Evidence: PMID 14579113

350. HMR_5432
   HCO3- [cytosol] + Na+ [cytosol] → HCO3- [extracellular] + Na+ [extracellular]
   Genes: SLC4A7

351. Resistance-Nodulation-Cell Division (Rnd) Tcdb:2.A.60.1.14 (r2484)
   HCO3- [extracellular] + histamine [cytosol] + S-glutathionyl-ethacrynic acid [extracellular] → HCO3- [cytosol] + histamine [extracellular] + S-glutathionyl-ethacrynic acid [cytosol]
   Genes: SLCO1A2
   Evidence: PMID 14579113